Glycosphingolipid biosynthesis-ganglio series in Homo sapiens
Subsystem of blankName (saracardoso/Metabolic_Models), a genome-scale metabolic model of Homo sapiens. It holds 32 reactions and 24 genes.

reaction | equation | compartment | EC | gene rule | PMID
MAR00815 | LacCer pool + UDP-N-acetyl-D-galactosamine → GA2 + H+ + UDP | cytosol | 2.4.1.92 | B4GALNT1 | - Closed in the default model.
MAR00816 | GA2 + UDP-galactose → GA1 + H+ + UDP | cytosol | 2.4.1.62 | B3GALT4 | -
MAR00817 | CMP-N-acetylneuraminate + GA1 → CMP + GM1b + H+ | cytosol | 2.4.99.4 | ST3GAL1 or ST3GAL4 or ST3GAL2 | - Closed in the default model.
MAR00822 | CMP-N-acetylneuraminate + GM1b → CMP + GD1c + H+ | cytosol | 2.4.99.- | ST8SIA5 | - Closed in the default model.
MAR00823 | CMP-N-acetylneuraminate + GM1b → CMP + GD1a + H+ | cytosol | 2.4.99.-, 2.4.99.7 | ST6GALNAC5 or ST6GALNAC4 or ST6GALNAC6 or ST6GALNAC3 | - Closed in the default model.
MAR00838 | GD1a + H2O → GM1 + N-acetylneuraminate | cytosol | 3.2.1.18 | NEU2 or NEU3 or NEU4 or NEU1 | - Closed in the default model.
MAR00830 | GM1 + H2O → galactose + GM2 | cytosol | 3.2.1.23 | LCT and GLB1L and GLB1 and TMPPE | -
MAR00828 | GM2 + H2O → GM3 + N-acetylgalactosamine | cytosol | 3.2.1.52 | HEXB or HEXD or HEXA | - Closed in the default model.
MAR00825 | GM3 + H2O → LacCer pool + N-acetylneuraminate | cytosol | 3.2.1.18 | NEU2 or NEU3 or NEU4 or NEU1 | - Closed in the default model.
MAR00824 | CMP-N-acetylneuraminate + LacCer pool → CMP + GM3 + H+ | cytosol | 2.4.99.9 | ST3GAL5 | -
MAR00827 | GM3 + UDP-N-acetyl-D-galactosamine → GM2 + H+ + UDP | cytosol | 2.4.1.92 | B4GALNT1 | - Closed in the default model.
MAR00829 | GM2 + UDP-galactose → GM1 + H+ + UDP | cytosol | 2.4.1.62 | B3GALT4 | -
MAR00837 | CMP-N-acetylneuraminate + GM1 → CMP + GD1a + H+ | cytosol | 2.4.99.4 | ST3GAL1 or ST3GAL4 or ST3GAL2 | -
MAR00839 | CMP-N-acetylneuraminate + GD1a → CMP + GT1a + H+ | cytosol | 2.4.99.- | ST8SIA5 | - Closed in the default model.
MAR00854 | CMP-N-acetylneuraminate + GT1a → CMP + GQ1b + H+ | cytosol | 2.4.99.8 | ST8SIA1 | -
MAR00847 | GQ1b + H2O → GT1b + N-acetylneuraminate | cytosol | 3.2.1.18 | NEU2 or NEU3 or NEU4 or NEU1 | -
MAR00845 | GT1b + H2O → GD1b + N-acetylneuraminate | cytosol | 3.2.1.18 | NEU2 or NEU3 or NEU4 or NEU1 | -
MAR00844 | CMP-N-acetylneuraminate + GD1b → CMP + GT1b + H+ | cytosol | 2.4.99.4 | ST3GAL1 or ST3GAL4 or ST3GAL2 | - Closed in the default model.
MAR00846 | CMP-N-acetylneuraminate + GT1b → CMP + GQ1b + H+ | cytosol | 2.4.99.- | ST8SIA5 | - Closed in the default model.
MAR00848 | CMP-N-acetylneuraminate + GT1b → CMP + GQ1balpha + H+ | cytosol | 2.4.99.- | ST6GALNAC6 | -
MAR00853 | CMP-N-acetylneuraminate + GD1a → CMP + GT1b + H+ | cytosol | 2.4.99.8 | ST8SIA1 | -
MAR00852 | CMP-N-acetylneuraminate + GM1 → CMP + GD1b + H+ | cytosol | 2.4.99.8 | ST8SIA1 | -
MAR00850 | GM2 + H2O → GA2 + N-acetylneuraminate | cytosol | 3.2.1.18 | NEU2 or NEU3 or NEU4 or NEU1 | - Closed in the default model.
MAR00821 | GA2 + H2O → LacCer pool + N-acetylgalactosamine | cytosol | 3.2.1.52 | HEXB or HEXD or HEXA | - Closed in the default model.
MAR00849 | CMP-N-acetylneuraminate + GA2 → CMP + GM2 + H+ | cytosol | 2.4.99.9 | ST6GALNAC2 or ST3GAL5 | - Closed in the default model.
MAR00851 | CMP-N-acetylneuraminate + GM2 → CMP + GD2 + H+ | cytosol | 2.4.99.8 | ST8SIA1 | -
MAR00843 | GD2 + UDP-galactose → GD1b + H+ + UDP | cytosol | 2.4.1.62 | B3GALT4 | -
MAR00841 | CMP-N-acetylneuraminate + GM3 → CMP + GD3 + H+ | cytosol | 2.4.99.8 | ST8SIA1 | -
MAR00842 | GD3 + UDP-N-acetyl-D-galactosamine → GD2 + H+ + UDP | cytosol | 2.4.1.92 | B4GALNT1 | - Closed in the default model.
MAR00855 | CMP-N-acetylneuraminate + GD3 → CMP + GT3 + H+ | cytosol | 2.4.99.8, 2.4.99.- | ST8SIA5 or ST8SIA1 | -
MAR00819 | GA1 + H2O → GA2 + galactose | cytosol | 3.2.1.23 | LCT and GLB1L and GLB1 and TMPPE | -
MAR00820 | CMP-N-acetylneuraminate + GA1 → CMP + GM1 + H+ | cytosol | 2.4.99.9 | ST3GAL5 | -

Genes: B4GALNT1, B3GALT4, ST3GAL1, ST3GAL4, ST3GAL2, LCT, GLB1L, GLB1, TMPPE, ST3GAL5, HEXB, HEXD, HEXA, ST8SIA5, ST6GALNAC5, ST6GALNAC4, ST6GALNAC6, ST6GALNAC3, NEU2, NEU3, NEU4, NEU1, ST8SIA1, ST6GALNAC2